Pathway: Epithelial cell signaling in Helicobacter pylori infection - Helicobacter pylori oki154
KEGG pathway hpye05120
Organism: Helicobacter pylori oki154 (Prokaryotes > Bacteria > Campylobacterota > Helicobacter)
Projected from a reference pathway through KEGG orthologs, so not all of it need apply to this organism.
Class: Human Diseases > Infectious disease: bacterial

[Interactions and regulation (reference wiring, genes placed by orthology)]
HPOKI154_00410 [ureI] is linked to the complex of HPOKI154_00420 [ureC] + HPOKI154_00425 [ureAB] via Urea.
Ammonia is linked to the complex of HPOKI154_00420 [ureC] + HPOKI154_00425 [ureAB] (relation type not given).
HPOKI154_04515 [vacA] is linked to Cl- (relation type not given).

[Genes]
HPOKI154_00420: urease subunit alpha [K01428; EC 3.5.1.5]
HPOKI154_00410: acid-activated urea channel [K03191]
HPOKI154_02545: conjugal transfer protein TrbB [K03196; EC 7.4.2.8]
HPOKI154_07080: conjugal transfer protein TrbB [K03196; EC 7.4.2.8]
HPOKI154_00920: protease [K08303; EC 3.4.-.-]
HPOKI154_04515: toxin [K11028]
HPOKI154_00425: urease subunit beta [K14048; EC 3.5.1.5]
